Agrobacterium tumefaciens str. C58 SEED model (ModelSEED/ProjectNotebooks): Pentose phosphate pathway
Organism: Agrobacterium fabrum str. C58
5 reactions and 7 genes.

- Glyceraldehyde3-phosphate + Sedoheptulose7-phosphate <=> ribose-5-phosphate + D-Xylulose5-phosphate in the cytosol. Sedoheptulose-7-phosphate:D-glyceraldehyde-3-phosphate (EC 2.2.1.1), encoded by (peg.260 and peg.261) or peg.2880.
- D-fructose-6-phosphate + Glyceraldehyde3-phosphate <=> D-Xylulose5-phosphate + D-Erythrose4-phosphate in the cytosol. D-Fructose 6-phosphate:D-glyceraldehyde-3-phosphate glycolaldehyde (EC 2.2.1.1), encoded by (peg.260 and peg.261) or peg.2880.
- D-Ribulose5-phosphate <=> D-Xylulose5-phosphate in the cytosol. D-Ribulose-5-phosphate 3-epimerase (EC 5.1.3.1), encoded by peg.198.
- Glyceraldehyde3-phosphate + Sedoheptulose7-phosphate <=> D-fructose-6-phosphate + D-Erythrose4-phosphate in the cytosol. Sedoheptulose-7-phosphate:D-glyceraldehyde-3-phosphate (EC 2.2.1.2), encoded by peg.4156.
- NADP + beta-D-Glucose 6-phosphate <=> NADPH + H+ + 6-phospho-D-glucono-1-5-lactone in the cytosol. beta-D-Glucose-6-phosphate:NADP+ 1-oxoreductase (EC 1.1.1.49), encoded by peg.1513 or peg.4597.

Genes: peg.260, peg.261, peg.2880, peg.4156, peg.198, peg.1513, peg.4597